861450.3 (emmamglass/ProbioticsAndWomensHealth): Nitrotoluene degradation
Organism: Megasphaera geminata F0357
3 reactions and 1 gene.
The model file names no subsystems; reactions are grouped by the subsystem or pathway that their identifiers have in BiGG, VMH, KEGG or MetaCyc, so a group may be only a fragment of its pathway.
Identifiers like grs:C7S20_18170 are KEGG genes, often of other species, which seem to stand in for this genome's matching genes.

- Trinitrotoluene + 2 NADPH + 2 H+ <-> 4-Hydroxylamino-2,6-dinitrotoluene + H2O + 2 NADP in the cytosol. rxn07804 (EC 1.-.-.-), encoded by grs:C7S20_18170.
- 2 NADH + 2 H+ + Trinitrotoluene <-> H2O + 2 NAD + 4-Hydroxylamino-2,6-dinitrotoluene in the cytosol. rxn07807 (EC 1.-.-.-), encoded by grs:C7S20_18170.
- 2 NADH + 2 H+ + Trinitrotoluene <-> 2-Hydroxylamino-4,6-dinitrotoluene + H2O + 2 NAD in the cytosol. rxn07832 (EC 1.-.-.-), encoded by grs:C7S20_18170.